# De Novo Triacylglycerol Biosynthesis TG(18:3(6Z,9Z,12Z)/24:1(15Z)/22:5(4Z,7Z,10Z,13Z,16Z)) (SMP0173241)

Organism: Rattus norvegicus
Category: Metabolite Pathway / Metabolic
Propagated by homology from SMP0024582

## Reactions among these elements
1. Dihydroxyacetone phosphate + NADH => Glycerol 3-phosphate + NAD; enzyme: Glycerol-3-phosphate dehydrogenase [NAD(+)], cytoplasmic
2. γ-Linolenoyl-CoA + Glycerol 3-phosphate => Coenzyme A + LysoPA(18:3(6Z,9Z,12Z)/0:0); enzyme: Glycerol-3-phosphate acyltransferase (Gpat2)
3. LysoPA(18:3(6Z,9Z,12Z)/0:0) + Nervonoyl-CoA => Coenzyme A + PA(18:3(6Z,9Z,12Z)/24:1(15Z)); enzyme: 1-Acyl-sn-glycerol-3-phosphate acyltransferase
4. PA(18:3(6Z,9Z,12Z)/24:1(15Z)) + Water => DG(18:3(6Z,9Z,12Z)/24:1(15Z)/0:0) + Phosphate; enzyme: Phosphatidate phosphatase
5. DG(18:3(6Z,9Z,12Z)/24:1(15Z)/0:0) + Osbondoyl-CoA => TG(18:3(6Z,9Z,12Z)/24:1(15Z)/22:5(4Z,7Z,10Z,13Z,16Z)) + Coenzyme A; enzyme: Diacylglycerol O-acyltransferase

## Proteins
Glycerol-3-phosphate dehydrogenase [NAD(+)], cytoplasmic (Gpd1, Q5I0F4)

## Metabolites
Coenzyme A; DG(18:3(6Z,9Z,12Z)/24:1(15Z)/0:0); Dihydroxyacetone phosphate; Glycerol 3-phosphate; Hydrogen Ion; LysoPA(18:3(6Z,9Z,12Z)/0:0); NAD; NADH; Nervonoyl-CoA; Osbondoyl-CoA; PA(18:3(6Z,9Z,12Z)/24:1(15Z)); Phosphate; TG(18:3(6Z,9Z,12Z)/24:1(15Z)/22:5(4Z,7Z,10Z,13Z,16Z)); Water; γ-Linolenoyl-CoA

## Summary
A triglyceride (TG, triacylglycerol, TAG, or triacylglyceride) is an ester derived from glycerol and three fatty acids. Triglycerides are the main constituents of body fat in humans and other animals, as well as vegetable fat. They are also present in the blood to enable the bidirectional transference of adipose fat and blood glucose from the liver, and are a major component of human skin oils. (Wikipedia) De novo biosynthesis of triglycerides is also known as the phosphatidic acid pathway, and it is mainly associated with the liver and adipose tissue. All membrane-localized enzymes are coloured dark green in the image. First, dihydroxyacetone phosphate (or glycerone phosphate) from glycolysis is used by the cytosolic enzyme glycerol-3-phosphate dehydrogenase [NAD(+)] to synthesize sn-glycerol 3-phosphate. Second, the mitochondrial outer membrane enzyme glycerol-3-phosphate acyltransferase esterifies an acyl-group to the sn-1 position of sn-glycerol 3-phosphate to form 1-acyl-sn-glycerol 3-phosphate (lysophosphatidic acid or LPA). The next three steps are localized to the endoplasmic reticulum membrane. The enzyme 1-acyl-sn-glycerol-3-phosphate acyltransferase converts LPA into phosphatidic acid (1,2-diacyl-sn-glycerol 3-phosphate) by esterifying an acyl-group to the sn-2 position of the glycerol backbone. Next, magnesium-dependent phosphatidate phosphatase catalyzes the conversion of phosphatidic acid into diacylglycerol. Last, the enzyme diacylglycerol O-acyltransferase synthesizes triacylglycerol from diacylglycerol and a fatty acyl-CoA.

## References
PMID 15057822, PMID 22673903